Glyoxylate and dicarboxylate metabolism in Hafnia alvei BIDMC 31
Subsystem of AGORA 1.03 Hafnia alvei BIDMC 31, a genome-scale metabolic model of Hafnia alvei BIDMC 31. It holds 15 reactions and 30 genes.

1. Formate Dehydrogenase, EC 1.2.1.2
   Formate + NAD+ -> CO2 + NADH  (cytosol)
   Genes: g.209992.CDS.1562 or (g.209992.CDS.1892 or g.209992.CDS.1955 or g.209992.CDS.1357) or g.209992.CDS.1442 or g.209992.CDS.1055 or (g.209992.CDS.4809 or g.209992.CDS.4365 or g.209992.CDS.4223) or g.209992.CDS.4738 or g.209992.CDS.4075 or g.209992.CDS.4260

2. Glycolaldehyde Dehydrogenase, EC 1.2.1.21
   glycolaldehyde + H2O + NAD+ -> glycolate + 2 H+ + NADH  (cytosol)
   Genes: g.209992.CDS.1343

3. Glycoaldehyde:CO2 ligase
   CO2 + glycolaldehyde -> H+ + 3-hydroxypyruvate  (cytosol)
   Genes: g.209992.CDS.1452 or g.209992.CDS.4885 or g.209992.CDS.1001 or g.209992.CDS.3901

4. hydroxypyruvate isomerase, EC 5.3.1.22
   3-hydroxypyruvate <-> 2-Hydroxy-3-oxopropanoate  (cytosol)
   Genes: g.209992.CDS.1557

5. tartronate semialdehyde reductase, EC 1.1.1, 1.1.1.60
   2-Hydroxy-3-oxopropanoate + H+ + NADH <-> D-glycerate + NAD+  (cytosol)
   Genes: (g.209992.CDS.3782 or g.209992.CDS.1163) or (g.209992.CDS.3782 or g.209992.CDS.1163)

6. Glycerate Kinase, EC 2.7.1.165, 2.7.1.31
   ATP + D-glycerate -> D-Glycerate 2-phosphate + ADP + H+  (cytosol)
   Genes: g.209992.CDS.2607 or g.209992.CDS.2347

7. tartronate semialdehyde reductase, NADP
   2-Hydroxy-3-oxopropanoate + H+ + NADPH -> D-glycerate + NADP+  (cytosol)
   Genes: (g.209992.CDS.1163 or g.209992.CDS.3782) or (g.209992.CDS.1163 or g.209992.CDS.3782)

8. Glyoxylate synthase, reversible
   CoA + H+ + (S)-malate(2-) <-> Acetyl-CoA + glyoxylate + H2O  (cytosol)
   Genes: g.209992.CDS.4873

9. Glyoxylate Oxidase
   glyoxylate + H2O + NAD+ -> 2 H+ + NADH + oxalate(2-)  (cytosol)
   Genes: g.209992.CDS.3092 or g.209992.CDS.405

10. lacaldehyde reductase (S-propane-1,2-diol forming), EC 1.1.1.77
   H+ + (S)-lactaldehyde + NADH <-> (S)-propane-1,2-diol + NAD+  (cytosol)
   Genes: g.209992.CDS.3646 or g.209992.CDS.3646

11. Phosphoglycolate Phosphatase, EC 3.1.3.18
   2-phosphonatoglycolate(3-) + H2O -> glycolate + phosphate  (cytosol)
   Genes: g.209992.CDS.3664

12. (R,R)-tartrate carboxy-lyase (D-glycerate-forming), irreversible
   H+ + L-tartrate -> CO2 + D-glycerate  (cytosol)
   Genes: g.209992.CDS.1364 and g.209992.CDS.1364

13. L(+)-tartrate dehydratase, EC 4.2.1.32
   L-tartrate -> H2O + Oxaloacetate  (cytosol)
   Genes: g.209992.CDS.3265 or g.209992.CDS.3956

14. tartrate dehydrogenase, EC 1.1.1.93
   NAD+ + L-tartrate <-> H+ + NADH + Oxaloglycolate  (cytosol)
   Genes: (g.209992.CDS.1364 and g.209992.CDS.1364) or g.209992.CDS.1364

15. meso-Tartaric acid:NAD+ oxidoreductase, EC 1.1.1.93
   NAD+ + meso-Tartrate <-> H+ + NADH + Oxaloglycolate  (cytosol)
   Genes: (g.209992.CDS.1364 and g.209992.CDS.1364) or g.209992.CDS.1364

Genes: g.209992.CDS.1562, g.209992.CDS.1892, g.209992.CDS.1955, g.209992.CDS.1357, g.209992.CDS.1442, g.209992.CDS.1055, g.209992.CDS.4809, g.209992.CDS.4365, g.209992.CDS.4223, g.209992.CDS.4738, g.209992.CDS.4075, g.209992.CDS.4260, g.209992.CDS.1343, g.209992.CDS.1452, g.209992.CDS.4885, g.209992.CDS.1001, g.209992.CDS.3901, g.209992.CDS.3092, g.209992.CDS.405, g.209992.CDS.4873, g.209992.CDS.2607, g.209992.CDS.2347, g.209992.CDS.1557, g.209992.CDS.3646, g.209992.CDS.3664, g.209992.CDS.1364, g.209992.CDS.3265, g.209992.CDS.3956, g.209992.CDS.3782, g.209992.CDS.1163